SRR9221893.asm1 (Gibbons-Lab/2021_microbiome_course_data): genome-scale metabolic model of an organism or community that the file does not name
File SRR9221893.asm1.xml.gz in the GitHub repository Gibbons-Lab/2021_microbiome_course_data.
Description: This model was built with CarveMe version 1.5.1

The model has 2331 reactions, 1427 metabolites and 700 genes. Metabolites by compartment: cytosol 901, extracellular space 283, periplasm 243.
The model file names no subsystems; reactions are grouped by the subsystem or pathway that their identifiers have in BiGG, VMH, KEGG or MetaCyc, so a group may be only a fragment of its pathway.

Subsystems (reactions, genes):
- Exchange and demand reactions: 281, 0
- Transport: 182, 161
- Transport, Inner Membrane: 181, 119
- Nucleotide Salvage Pathway: 121, 60
- Alternate Carbon Metabolism: 112, 96
- Glycerophospholipid metabolism: 107, 21
- Cofactor and Prosthetic Group Biosynthesis: 103, 89
- Transport, Outer Membrane Porin: 82, 7
- Transport, extracellular: 54, 43
- Nucleotide Metabolism: 51, 22
- Inorganic Ion Transport and Metabolism: 49, 61
- Amino Acid Metabolism: 36, 17
- Reactions with no subsystem: 36, 24
- Cell Envelope Biosynthesis: 35, 30
- Arginine and proline metabolism: 35, 24
- Transport, Outer Membrane: 33, 0
- Glycolysis / Gluconeogenesis: 30, 43
- Purine and Pyrimidine Biosynthesis: 29, 28
- Murein Recycling: 26, 22
- Valine, leucine, and isoleucine metabolism: 22, 10
- PHAs Metabolism: 22, 1
- Oxidative Phosphorylation: 20, 23
- Cofactor and Prosthetic Group Metabolism: 20, 24
- Transport, ABC system: 19, 10
- Methionine Metabolism: 17, 14
- Carbohydrates and related molecules: 17, 10
- Threonine and Lysine Metabolism: 17, 21
- Tyrosine, Tryptophan, and Phenylalanine Metabolism: 17, 13
- Cysteine Metabolism: 15, 15
- Pyruvate metabolism: 14, 21
- Nitrogen metabolism: 14, 8
- Pentose phosphate pathway: 14, 15
- Nucleotides and nucleic acids: 13, 8
- Starch and sucrose metabolism: 13, 14
- Folate Metabolism: 13, 12
- Alternate Carbon and Nitrogen source, Dipeptide Metabolism: 13, 1
- Secondary transporters: 12, 14
- Purine metabolism: 12, 10
- ATP-driven transport: 12, 14
- Fatty Acid Metabolism: 12, 3
- Butanoate metabolism: 11, 10
- Amino acids and related molecules: 11, 7
- Glycine and Serine Metabolism: 11, 12
- Histidine metabolism: 11, 5
- Carbohydrate Metabolism: 10, 9
- Citric Acid Cycle: 10, 10
- Xenobiotic tolerance: 10, 1
- Murein Biosynthesis: 10, 8
- Fructose and mannose metabolism: 9, 8
- Vitamins and Cofactor Biosynthesis: 8, 5
- Pyrimidine metabolism: 8, 7
- Metabolite Repair: 8, 1
- Membrane Lipid Metabolism: 7, 7
- Alanine and Aspartate Metabolism: 7, 13
- Galactose metabolism: 7, 8
- Folate biosynthesis: 7, 5
- Glutamate metabolism: 7, 13
- Lipid Metabolism: 7, 5
- Glycine, serine and threonine metabolism: 6, 6
- Aromatic Compound degradation: 6, 3
- Transport of unknown mechanism: 6, 1
- Alternate Carbon and Nitrogen source, Amines and Polyamines Metabolism: 6, 2
- NAD Metabolism: 6, 4
- Polyprenyl Metabolism: 6, 3
- Valine, leucine and isoleucine degradation: 6, 2
- Iron uptake and metabolism: 6, 6
- Mannan Metabolism: 6, 0
- Methylglyoxal Metabolism: 5, 10
- Nucleotides: 5, 2
- Lysine metabolism: 5, 2
- Glyoxylate and dicarboxylate metabolism: 5, 6
- Pyrimidine catabolism: 5, 2
- Fatty acid activation: 5, 1
- Terpenoid backbone biosynthesis: 5, 4
- Other Amino Acid Metabolism: 4, 3
- Selenoamino acid metabolism: 4, 2
- Lysine biosynthesis: 4, 5
- Redox Metabolism: 4, 4
- PEP-dependent transporter: 4, 7
- Oxidoreduction of electron transfer metabolites: 4, 6
- Membrane bioenergetics: 4, 5
- Fatty acid synthesis: 4, 6
- Xylan Metabolism: 4, 1
- Anaplerotic Reactions: 4, 4
- Central Metabolism: 3, 2
- Pantothenate and CoA biosynthesis: 3, 1
- Alanine, aspartate and glutamate metabolism: 3, 2
- Energy Production and Conversion: 3, 3
- Purine metabolism (De novo): 3, 4
- Vitamin B12 and protoheme metabolism: 3, 3
- Sulfur metabolism: 3, 2
- Phenylalanine, tyrosine and tryptophan biosynthesis: 3, 2
- Cell Envelope Biosynthesis, Cellulose Metabolism: 3, 1
- Transport, solvent extrusion: 3, 1
- Alternate Carbon, Ascorbate and Aldarate Metabolism: 3, 1
- TCA cycle: 3, 3
- Thiamine metabolism: 3, 1
- Cell Wall/Membrane/Envelope Metabolism: 3, 3
- Fatty Acid Degradation: 2, 1
- Riboflavin metabolism: 2, 4
- Stickland Reaction: 2, 2
- Glycerolipid metabolism: 2, 5
- Tryptophan metabolism: 2, 4
- Ubiquinone and other terpenoid-quinone biosynthesis: 2, 2
- ROS Detoxification: 2, 2
- One carbon pool by folate: 2, 3
- Phosphate and sulfur: 2, 0
- Glucan Metabolism: 2, 1
- Glyoxylate Metabolism: 2, 2
- Glutathione metabolism: 2, 3
- Lipids: 2, 5
- Nitrite metabolism: 2, 2
- Nicotinate and nicotinamide metabolism: 2, 1
- Channel-type facilitator: 2, 6
- Biomass and maintenance functions: 2, 2
- Vitamin B6 metabolism: 2, 1
- Gluconeogenesis: 2, 0
- Phenylalanine metabolism: 2, 1
- Phosphonate and phosphate metabolism: 2, 2
- Inorganic polyphosphates metabolism: 2, 1
- Aminosugar metabolism: 2, 3
- 1 2 Propanediol Catabolism: 1, 0
- Alternate Carbon: 1, 1
- Aromatic Acid Breakdown: 1, 1
- Cofactor and Prosthetic Group Biosynthesis, Thiamine Metabolism: 1, 0
- Aminosugars metabolism: 1, 1
- Vitamins & Cofactor Biosynthesis: 1, 0
- aminophosphonate metabolism: 1, 0
- Coenzymes and prosthetic groups: 1, 1
- IMP Biosynthesis: 1, 2
- Lysine degradation: 1, 0
- Cofactor and Prosthetic Group Biosynthesis, Pantothenate and CoA Biosynthesis: 1, 1
- Pentose and glucuronate interconversions: 1, 2
- Urea cycle/amino group metabolism: 1, 1
- Alternate Carbon and Nitrogen source, Nucleotide Metabolism: 1, 0
- Other function: 1, 1
- Carbon metabolism: 1, 0
- Pyrimidine Biosynthesis: 1, 1
- Methionine Salvage: 1, 0
- Methane metabolism: 1, 4
- Cholesterol metabolism: 1, 4
- Hydrogen production: 1, 3
- Teichoic acid biosynthesis: 1, 2
- Sulfite metabolism: 1, 0
- Citrate cycle (TCA cycle): 1, 1
- Fatty acid elongation: 1, 5
- Laminarine Metabolism: 1, 1
- Photosynthesis: 1, 1
- Propanoate metabolism: 1, 0
- beta-Alanine metabolism: 1, 1
- Respiratory chain: 1, 1
- Other: 1, 0
- ORN transport: 1, 1
- Porphyrin and chlorophyll metabolism: 1, 1
- Aromatic Compounds Degradation, Phenylacetyl CoA Catabolom: 1, 0
- Aromatic Compounds Degradation, Homogentisate pathway: 1, 0
- CoA Biosynthesis: 1, 1
- Translation: 1, 2
- Raffinose Metabolism: 1, 3
- Alternate Carbon source: 1, 1
- Glycogen and sucrose metabolism: 1, 1
- FUM transport: 1, 0
- Thiamin Biosynthesis: 1, 1
- Amino sugar and nucleotide sugar metabolism: 1, 1
- Peptidoglycan Metabolism: 1, 1

Biomass reaction Biomass reaction: 0.000223 10-Formyltetrahydrofolate + 0.513689 L-Alanine + 0.000223 S-Adenosyl-L-methionine + 0.295792 L-Arginine + 0.241055 L-Asparagine + 0.241055 L-Aspartate + 54.1248 ATP + 0.005205 Calcium + 0.005205 Chloride + 0.000576 Coenzyme A + 0.0001 Co2+ + 0.133508 CTP + 0.000709 Copper + 0.09158 L-Cysteine + 0.026166 DATP + 0.027017 DCTP + 0.027017 DGTP + 0.026166 DTTP + 0.000223 Flavin adenine dinucleotide oxidized + 0.006715 Fe2+ + 0.007808 Iron (Fe3+) + 0.26316 L-Glutamine + 0.26316 L-Glutamate + 0.612638 Glycine + 0.215096 GTP + 48.6015 H2O + 0.094738 L-Histidine + 0.290529 L-Isoleucine + 0.195193 Potassium + 0.450531 L-Leucine + 0.343161 L-Lysine + 0.153686 L-Methionine + 0.008675 Magnesium + 0.000223 5,10-Methylenetetrahydrofolate + 0.000691 Manganese + 0.0001 Menaquinol 8 + 0.001831 Nicotinamide adenine dinucleotide + 0.000447 Nicotinamide adenine dinucleotide phosphate + 0.185265 L-Phenylalanine + 0.221055 L-Proline + 0.000223 Pyridoxal 5'-phosphate + 0.000223 Riboflavin C17H20N4O6 + 0.215792 L-Serine + 0.004338 Sulfate + 0.000223 5,6,7,8-Tetrahydrofolate + 0.000223 Thiamine diphosphate + 0.253687 L-Threonine + 0.056843 L-Tryptophan + 0.137896 L-Tyrosine + 0.1 Undecaprenyl-diphospho-N-acetylmuramoyl-(N-acetylglucosamine)-L-ala-D-glu-meso-2,6-diaminopimeloyl-D-ala-D-ala + 0.144104 UTP + 0.423162 L-Valine + 0.000341 Zinc => 53.95 ADP + 53.95 H+ + 53.9457 Phosphate + 0.773903 Diphosphate